A KEGG organism pathway
Organism: Pseudomonas sp. KU43P (Prokaryotes > Bacteria > other Gammaproteobacteria > Pseudomonas)
Derived from the reference map by orthology, which does not show that the pathway is active here.
Only part of this genome's gene assignments is listed here.

Reactions
  L-Tyrosine => L-Tyrosyl-tRNA(Tyr). ATP + L-Tyrosine + tRNA(Tyr) <=> AMP + Diphosphate + L-Tyrosyl-tRNA(Tyr) (R02918, EC 6.1.1.1). Catalysed by tyrosyl-tRNA synthetase: tyrS2 (KU43P_48490).
  L-Alanine => L-Alanyl-tRNA. ATP + L-Alanine + tRNA(Ala) <=> AMP + Diphosphate + L-Alanyl-tRNA (R03038, EC 6.1.1.7). Catalysed by alanyl-tRNA synthetase: alaS (KU43P_14990).
  L-Arginine => L-Arginyl-tRNA(Arg). ATP + L-Arginine + tRNA(Arg) <=> AMP + Diphosphate + L-Arginyl-tRNA(Arg) (R03646, EC 6.1.1.19). Catalysed by arginyl-tRNA synthetase: argS (KU43P_02960).
  L-Asparaginyl-tRNA(Asn) => L-Aspartyl-tRNA(Asn). L-Asparaginyl-tRNA(Asn) + L-Glutamate + Orthophosphate + ADP <=> L-Aspartyl-tRNA(Asn) + L-Glutamine + ATP + H2O (R04212, EC 6.3.5.6). Catalysed by aspartyl-tRNA(Asn)/glutamyl-tRNA(Gln) amidotransferase subunit A: KU43P_06560, gatA_1 (KU43P_09630); aspartyl-tRNA(Asn)/glutamyl-tRNA(Gln) amidotransferase subunit B: gatB (KU43P_09620); aspartyl-tRNA(Asn)/glutamyl-tRNA(Gln) amidotransferase subunit C: gatC (KU43P_09640).
  L-Cysteine => L-Cysteinyl-tRNA(Cys). ATP + L-Cysteine + tRNA(Cys) <=> AMP + Diphosphate + L-Cysteinyl-tRNA(Cys) (R03650, EC 6.1.1.16). Catalysed by cysteinyl-tRNA synthetase: cysS (KU43P_28400).
  L-Glutamine => Glutaminyl-tRNA. ATP + L-Glutamine + tRNA(Gln) <=> AMP + Diphosphate + Glutaminyl-tRNA (R03652, EC 6.1.1.18). Catalysed by glutaminyl-tRNA synthetase: glnS (KU43P_28410).
  Glutaminyl-tRNA => L-Glutamyl-tRNA(Gln). Glutaminyl-tRNA + L-Glutamate + Orthophosphate + ADP <=> L-Glutamyl-tRNA(Gln) + L-Glutamine + ATP + H2O (R03905, EC 6.3.5.7). Catalysed by aspartyl-tRNA(Asn)/glutamyl-tRNA(Gln) amidotransferase subunit A: KU43P_06560, gatA_1; aspartyl-tRNA(Asn)/glutamyl-tRNA(Gln) amidotransferase subunit B: gatB; aspartyl-tRNA(Asn)/glutamyl-tRNA(Gln) amidotransferase subunit C: gatC.
  Glycine => Glycyl-tRNA(Gly). ATP + Glycine + tRNA(Gly) <=> AMP + Diphosphate + Glycyl-tRNA(Gly) (R03654, EC 6.1.1.14). Catalysed by glycyl-tRNA synthetase alpha chain: glyQ (KU43P_00180); glycyl-tRNA synthetase beta chain: glyS (KU43P_00170).
  L-Histidine => L-Histidyl-tRNA(His). ATP + L-Histidine + tRNA(His) <=> AMP + Diphosphate + L-Histidyl-tRNA(His) (R03655, EC 6.1.1.21). Catalysed by histidyl-tRNA synthetase: hisS (KU43P_09210).
  L-Isoleucine => L-Isoleucyl-tRNA(Ile). ATP + L-Isoleucine + tRNA(Ile) <=> AMP + Diphosphate + L-Isoleucyl-tRNA(Ile) (R03656, EC 6.1.1.5). Catalysed by isoleucyl-tRNA synthetase: ileS (KU43P_06460).
  L-Leucine => L-Leucyl-tRNA. ATP + L-Leucine + tRNA(Leu) <=> AMP + Diphosphate + L-Leucyl-tRNA (R03657, EC 6.1.1.4). Catalysed by leucyl-tRNA synthetase: leuS (KU43P_47110).
  L-Lysine => L-Lysyl-tRNA. ATP + L-Lysine + tRNA(Lys) <=> AMP + Diphosphate + L-Lysyl-tRNA (R03658, EC 6.1.1.6). Catalysed by lysyl-tRNA synthetase, class II: lysS (KU43P_11130).
  L-Methionine => L-Methionyl-tRNA. ATP + L-Methionine + tRNA(Met) <=> AMP + Diphosphate + L-Methionyl-tRNA (R03659, EC 6.1.1.10). Catalysed by methionyl-tRNA synthetase: metG (KU43P_42050).
  L-Methionyl-tRNA + 10-Formyltetrahydrofolate <=> Tetrahydrofolate + N-Formylmethionyl-tRNA (R03940, EC 2.1.2.9). Catalysed by methionyl-tRNA formyltransferase: fmt (KU43P_00240).
  L-Phenylalanine => L-Phenylalanyl-tRNA(Phe). ATP + L-Phenylalanine + tRNA(Phe) <=> AMP + Diphosphate + L-Phenylalanyl-tRNA(Phe) (R03660, EC 6.1.1.20). Catalysed by phenylalanyl-tRNA synthetase alpha chain: pheS (KU43P_19840); phenylalanyl-tRNA synthetase beta chain: pheT (KU43P_19850).
  L-Proline => L-Prolyl-tRNA(Pro). ATP + L-Proline + tRNA(Pro) <=> AMP + Diphosphate + L-Prolyl-tRNA(Pro) (R03661, EC 6.1.1.15). Catalysed by prolyl-tRNA synthetase: proS (KU43P_12810).
  L-Serine => L-Seryl-tRNA(Ser). ATP + L-Serine + tRNA(Ser) <=> AMP + Diphosphate + L-Seryl-tRNA(Ser) (R03662, EC 6.1.1.11). Catalysed by seryl-tRNA synthetase: serS (KU43P_34900).
  L-Threonine => L-Threonyl-tRNA(Thr). ATP + L-Threonine + tRNA(Thr) <=> AMP + Diphosphate + L-Threonyl-tRNA(Thr) (R03663, EC 6.1.1.3). Catalysed by threonyl-tRNA synthetase: thrS (KU43P_19800).
  L-Tryptophan => L-Tryptophanyl-tRNA(Trp). ATP + L-Tryptophan + tRNA(Trp) <=> AMP + Diphosphate + L-Tryptophanyl-tRNA(Trp) (R03664, EC 6.1.1.2). Catalysed by tryptophanyl-tRNA synthetase: trpS (KU43P_44280).
  L-Valine => L-Valyl-tRNA(Val). ATP + L-Valine + tRNA(Val) <=> AMP + Diphosphate + L-Valyl-tRNA(Val) (R03665, EC 6.1.1.9). Catalysed by valyl-tRNA synthetase: valS (KU43P_10080).
  L-Aspartate => L-Aspartyl-tRNA(Asp). tRNA(Asp) + L-Aspartate + ATP <=> L-Aspartyl-tRNA(Asp) + Diphosphate + AMP (R05577, EC 6.1.1.12). Catalysed by aspartyl-tRNA synthetase: aspS (KU43P_12890).
  L-Glutamate => L-Glutamyl-tRNA(Glu). tRNA(Glu) + L-Glutamate + ATP <=> L-Glutamyl-tRNA(Glu) + Diphosphate + AMP (R05578, EC 6.1.1.17). Catalysed by glutamyl-tRNA synthetase: gltX (KU43P_38350).
  L-Serine => L-Seryl-tRNA(Sec). ATP + L-Serine + tRNA(Sec) <=> AMP + Diphosphate + L-Seryl-tRNA(Sec) (R08218, EC 6.1.1.11). Catalysed by seryl-tRNA synthetase: serS.
  L-Seryl-tRNA(Sec) => L-Selenocysteinyl-tRNA(Sec). L-Seryl-tRNA(Sec) + Selenophosphoric acid <=> L-Selenocysteinyl-tRNA(Sec) + Orthophosphate (R08219, EC 2.9.1.1). Catalysed by L-seryl-tRNA(Ser) seleniumtransferase: selA (KU43P_47890).

Other genes on the map
  KU43P_t00220: tRNA-Arg [K14219]
  KU43P_t00230: tRNA-Arg [K14219]
  KU43P_t00370: tRNA-Arg [K14219]
  KU43P_t00490: tRNA-Asn [K14220]
  KU43P_t00450: tRNA-Glu [K14224]
  KU43P_t00650: tRNA-Ile [K14227]
  KU43P_t00740: tRNA-Phe [K14231]

The pathway described above: Aminoacyl-tRNA biosynthesis - Pseudomonas sp. KU43P
KEGG pathway pskp00970
Class: Genetic Information Processing > Translation
